# Cardiolipin Biosynthesis CL(i-12:0/i-12:0/15:0/i-20:0) (SMP0431034)

Organism: Mus musculus
Category: Metabolite Pathway / Metabolic

## Summary
Cardiolipin (CL) is an important component of the inner mitochondrial membrane where it constitutes about 20% of the total lipid composition. It is essential for the optimal function of numerous enzymes that are involved in mitochondrial energy metabolism (Wikipedia). Cardiolipin biosynthesis occurs mainly in the mitochondria, but there also exists an alternative synthesis route for CDP-diacylglycerol that takes place in the endoplasmic reticulum. This second route may supplement this pathway. All membrane-localized enzymes are coloured dark green in the image. First, dihydroxyacetone phosphate (or glycerone phosphate) from glycolysis is used by the cytosolic enzyme glycerol-3-phosphate dehydrogenase [NAD(+)] to synthesize sn-glycerol 3-phosphate. Second, the mitochondrial outer membrane enzyme glycerol-3-phosphate acyltransferase esterifies an acyl-group to the sn-1 position of sn-glycerol 3-phosphate to form 1-acyl-sn-glycerol 3-phosphate (lysophosphatidic acid or LPA). Third, the enzyme 1-acyl-sn-glycerol-3-phosphate acyltransferase converts LPA into phosphatidic acid (PA or 1,2-diacyl-sn-glycerol 3-phosphate) by esterifying an acyl-group to the sn-2 position of the glycerol backbone. PA is then transferred to the inner mitochondrial membrane to continue cardiolipin synthesis. Fourth, magnesium-dependent phosphatidate cytidylyltransferase catalyzes the conversion of PA into CDP-diacylglycerol. Fifth, CDP-diacylglycerol--glycerol-3-phosphate 3-phosphatidyltransferase synthesizes phosphatidylglycerophosphate (PGP). Sixth, phosphatidylglycerophosphatase and protein-tyrosine phosphatase dephosphorylates PGP to form phosphatidylglycerol (PG). Last, cardiolipin synthase catalyzes the synthesis of cardiolipin by transferring a phosphatidyl group from a second CDP-diacylglycerol to PG. It requires a divalent metal cation cofactor.

## Proteins
Glycerol-3-phosphate dehydrogenase [NAD(+)], cytoplasmic (Gpd1, P13707); Glycerol-3-phosphate dehydrogenase [NAD(+)], cytoplasmic (Gpd1, Q5DTS5); 1-Acyl-sn-glycerol-3-phosphate acyltransferase epsilon (Agpat5, Q9D1E8); 1-acyl-sn-glycerol-3-phosphate acyltransferase epsilon (Agpat5, Q8CGN6); Phosphatidate cytidylyltransferase 2 (Cds2, Q99L43); Phosphatidate cytidylyltransferase 2 (Cds2, Q6NSU1); CDP-diacylglycerol--glycerol-3-phosphate 3-phosphatidyltransferase, mitochondrial (Pgs1, Q8BHF7); CDP-diacylglycerol--glycerol-3-phosphate 3-phosphatidyltransferase, mitochondrial (Pgs1, Q8R4R7); Phosphatidylglycerophosphatase and protein-tyrosine phosphatase 1 (Ptpmt1, Q66GT5); Phosphatidylglycerophosphatase and protein-tyrosine phosphatase 1 (Ptpmt1, Q9D622); Glycerol-3-phosphate acyltransferase; Cardiolipin synthase

## Genes in the diagram
Gpam, Crls1

## Metabolites
CDP-DG(i-12:0/i-12:0); Coenzyme A; Cytidine monophosphate; Cytidine triphosphate; Dihydroxyacetone phosphate; Glycerol 3-phosphate; Hydrogen Ion; Isododecanoyl-CoA; LysoPA(i-12:0/0:0); NAD; NADH; PA(i-12:0/i-12:0); PG(16:0/16:0); PGP(i-12:0/i-12:0); Phosphate; Pyrophosphate; Water

## Reactions among these elements
1. Dihydroxyacetone phosphate + NADH => Glycerol 3-phosphate + NAD; enzyme: Glycerol-3-phosphate dehydrogenase [NAD(+)], cytoplasmic (Gpd1)
2. Isododecanoyl-CoA + Glycerol 3-phosphate => Coenzyme A + LysoPA(i-12:0/0:0); enzyme: Glycerol-3-phosphate acyltransferase
3. LysoPA(i-12:0/0:0) + Isododecanoyl-CoA => PA(i-12:0/i-12:0) + Coenzyme A; enzyme: 1-Acyl-sn-glycerol-3-phosphate acyltransferase epsilon
4. Cytidine triphosphate + PA(i-12:0/i-12:0) => Pyrophosphate + CDP-DG(i-12:0/i-12:0); enzyme: Phosphatidate cytidylyltransferase 2
5. CDP-DG(i-12:0/i-12:0) + Glycerol 3-phosphate => PGP(i-12:0/i-12:0) + Cytidine monophosphate; enzyme: CDP-diacylglycerol--glycerol-3-phosphate 3-phosphatidyltransferase, mitochondrial

## References
PMID 3027100, PMID 3755721, PMID 3015943, PMID 1721057, PMID 16682971, PMID 16141072